One subsystem of KBase model GCF_000012565.1, a genome-scale metabolic model of Ehrlichia canis str. Jake: 6 reactions and 4 genes.
The model file names no subsystems; reactions are grouped by the subsystem or pathway that their identifiers have in BiGG, VMH, KEGG or MetaCyc, so a group may be only a fragment of its pathway.

1. Biotin synthase, EC 2.8.1.6
   S-Adenosyl-L-methionine + S + Dethiobiotin → L-Methionine + H+ + BIOT + 5'-Deoxyadenosine  (cytosol)
   Genes: ECAJ_RS03370

2. 2C-methyl-D-erythritol 2,4 cyclodiphosphate dehydratase
   NADH + H+ + 2-C-methyl-D-erythritol2-4-cyclodiphosphate → H2O + NAD + 1-Hydroxy-2-methyl-2-butenyl 4-diphosphate  (cytosol)
   Genes: ECAJ_RS02445

3. thiazole phosphate synthesis
   ATP + L-Tyrosine + L-Cysteine + 1-deoxy-D-xylulose5-phosphate → H2O + CO2 + PPi + AMP + L-Alanine + 2 H+ + 4-Methyl-5--2-phosphoethyl-thiazole + 4-Hydroxy-benzylalcohol  (cytosol)
   Genes: ECAJ_RS02155 and ECAJ_RS04105

4. S-adenosylmethione:2-demethylmenaquinone methyltransferase
   S-Adenosyl-L-methionine + 2-Demethylmenaquinone 8 → S-Adenosyl-homocysteine + H+ + Menaquinone 8  (cytosol)

5. 4-amino-2-methyl-5-phosphomethylpyrimidine synthetase
   H2O + NAD + AIR → NADH + 2 Formate + 4 H+ + 4-Amino-5-phosphomethyl-2-methylpyrimidine  (cytosol)

6. protoporphyrinogen oxidase (anaerobic), EC 1.3.3.4
   3 Fumarate + ProtoporphyrinogenIX → 3 Succinate + Protoporphyrin  (cytosol)

Subsystem: Cofactor and Prosthetic Group Biosynthesis